One subsystem of AGORA2 Gordonia terrae C 6, a genome-scale metabolic model of Gordonia terrae C 6, version 2.01: 13 reactions and 28 genes.
Reactions are grouped by the subsystem they have in other AGORA2 strains.

1. 5-Hydroxy-L-Tryptophan Decarboxy-Lyase, EC 4.1.1.28
   5-hydroxy-L-tryptophan + H+ → CO2 + Serotonin  (cytoplasm)
   Genes: g.31992.CDS.681

2. 5-Hydroxykynurenamine Decarboxy-Lyase, EC 4.1.1.28
   5-hydroxykynurenine + H+ → 5-Hydroxykynurenamine + CO2  (cytoplasm)
   Genes: g.31992.CDS.681

3. Acetyl Coenzyme A C-Acetyltransferase, EC 2.3.1.9
   2 Acetyl-CoA ⇌ Acetoacetyl-CoA + CoA  (cytoplasm)
   Genes: g.31992.CDS.2474 or g.31992.CDS.1746 or g.31992.CDS.1524 or g.31992.CDS.6 or g.31992.CDS.2045 or g.31992.CDS.3125 or g.31992.CDS.87 or g.31992.CDS.915 or g.31992.CDS.2204 or g.31992.CDS.3086 or g.31992.CDS.2311 or g.31992.CDS.1524 or g.31992.CDS.3687 or g.31992.CDS.2325 or g.31992.CDS.1746 or g.31992.CDS.2003 or g.31992.CDS.915 or g.31992.CDS.3086 or g.31992.CDS.2311 or g.31992.CDS.3125

4. anthranilate synthase, EC 4.1.3.27
   chorismate + L-glutamine → anthranilate + L-glutamate + H+ + Pyruvate  (cytoplasm)
   Genes: 1316928.3.1908_1.peg

5. anthranilate phosphoribosyltransferase, EC 2.4.2.18
   anthranilate + 5-Phospho-alpha-D-ribose 1-diphosphate → Diphosphate + N-(5-Phospho-D-ribosyl)anthranilate  (cytoplasm)
   Genes: 1316928.3.3257_5.peg

6. phosphoribosylanthranilate isomerase, EC 5.3.1.24
   N-(5-Phospho-D-ribosyl)anthranilate ⇌ 1-(2-Carboxyphenylamino)-1-deoxy-D-ribulose 5-phosphate  (cytoplasm)
   Genes: 1316928.3.1903_7.peg

7. indole-3-glycerol-phosphate synthase, EC 4.1.1.48
   1-(2-Carboxyphenylamino)-1-deoxy-D-ribulose 5-phosphate + H+ → C-(3-Indolyl)-glycerol 3-phosphate + CO2 + H2O  (cytoplasm)
   Genes: 1316928.3.1910_9.peg

8. tryptophan synthase (indoleglycerol phosphate), EC 4.2.1.20
   C-(3-Indolyl)-glycerol 3-phosphate + L-serine → Glyceraldehyde 3-phosphate + H2O + L-tryptophan  (cytoplasm)
   Genes: 1316928.3.1911_11.peg or 1316928.3.1912_10.peg

9. L-Tryptophan Decarboxy-Lyase, EC 4.1.1.28
   H+ + L-tryptophan → CO2 + Tryptamine  (cytoplasm)
   Genes: g.31992.CDS.681

10. tryptophan transaminase, EC 2.6.1.27
   2-Oxoglutarate + L-tryptophan ⇌ L-glutamate + Indolepyruvate  (cytoplasm)
   Genes: 1316928.3.peg.558 or 1316928.3.peg.1899 or 1316928.3.peg.2853

11. tryptophan synthase (indoleglycerol phosphate), EC 4.1.2.8, 4.2.1.20
   C-(3-Indolyl)-glycerol 3-phosphate → Glyceraldehyde 3-phosphate + Indole  (cytoplasm)
   Genes: 1316928.3.peg.1911 or 1316928.3.peg.1912

12. tryptophan synthase (indole), EC 4.2.1.122, 4.2.1.20
   Indole + L-serine → H2O + L-tryptophan  (cytoplasm)
   Genes: 1316928.3.peg.1911 or 1316928.3.peg.1912

13. anthranilate synthase 2, EC 4.1.3.27
   chorismate + Ammonium → anthranilate + H2O + H+ + Pyruvate  (cytoplasm)
   Genes: 1316928.3.peg.1908 or 1316928.3.peg.2624

Genes: g.31992.CDS.681, g.31992.CDS.2474, g.31992.CDS.1746, g.31992.CDS.1524, g.31992.CDS.6, g.31992.CDS.2045, g.31992.CDS.3125, g.31992.CDS.87, g.31992.CDS.915, g.31992.CDS.2204, g.31992.CDS.3086, g.31992.CDS.2311, g.31992.CDS.3687, g.31992.CDS.2325, g.31992.CDS.2003, 1316928.3.3257_5.peg, 1316928.3.1908_1.peg, 1316928.3.peg.1908, 1316928.3.peg.2624, 1316928.3.1910_9.peg, 1316928.3.1903_7.peg, 1316928.3.1911_11.peg, 1316928.3.1912_10.peg, 1316928.3.peg.1911, 1316928.3.peg.1912, 1316928.3.peg.558, 1316928.3.peg.1899, 1316928.3.peg.2853

Subsystem: Tryptophan metabolism